PlantCoreMetabolism v1.3.0 (NAMlab/PlantEd): glucoseandglucose-1-phosphatedegradation
Organism: an organism or community that the file does not name
12 reactions.

1. PHOSPHOGLUCMUT-RXN:|Phosphoglucomutase| (PHOSPHOGLUCMUT_RXN_p_root), EC 5.4.2.2
   GLC-1-P <=> GLC-6-P  (plastid)

2. PHOSPHOGLUCMUT-RXN:|Phosphoglucomutase| (PHOSPHOGLUCMUT_RXN_c_root), EC 5.4.2.2
   GLC-1-P <=> GLC-6-P  (cytoplasm)

3. GLUCOKIN-RXN:Glucokinase (GLUCOKIN_RXN_c_root), EC 2.7.1.2
   GLC + ATP => 0.85 H+ + GLC-6-P + ADP  (cytoplasm)

4. GLUCOKIN-RXN:Glucokinase (GLUCOKIN_RXN_p_root), EC 2.7.1.2
   GLC + ATP => 0.9 H+ + GLC-6-P + ADP  (plastid)

5. PHOSPHOGLUCMUT-RXN:|Phosphoglucomutase| (PHOSPHOGLUCMUT_RXN_p_stem), EC 5.4.2.2
   GLC-1-P <=> GLC-6-P  (plastid)

6. PHOSPHOGLUCMUT-RXN:|Phosphoglucomutase| (PHOSPHOGLUCMUT_RXN_c_stem), EC 5.4.2.2
   GLC-1-P <=> GLC-6-P  (cytoplasm)

7. GLUCOKIN-RXN:Glucokinase (GLUCOKIN_RXN_c_stem), EC 2.7.1.2
   GLC + ATP => 0.85 H+ + GLC-6-P + ADP  (cytoplasm)

8. GLUCOKIN-RXN:Glucokinase (GLUCOKIN_RXN_p_stem), EC 2.7.1.2
   GLC + ATP => 0.9 H+ + GLC-6-P + ADP  (plastid)

9. PHOSPHOGLUCMUT-RXN:|Phosphoglucomutase| (PHOSPHOGLUCMUT_RXN_p_leaf), EC 5.4.2.2
   GLC-1-P <=> GLC-6-P  (plastid)

10. PHOSPHOGLUCMUT-RXN:|Phosphoglucomutase| (PHOSPHOGLUCMUT_RXN_c_leaf), EC 5.4.2.2
   GLC-1-P <=> GLC-6-P  (cytoplasm)

11. GLUCOKIN-RXN:Glucokinase (GLUCOKIN_RXN_c_leaf), EC 2.7.1.2
   GLC + ATP => 0.85 H+ + GLC-6-P + ADP  (cytoplasm)

12. GLUCOKIN-RXN:Glucokinase (GLUCOKIN_RXN_p_leaf), EC 2.7.1.2
   GLC + ATP => 0.9 H+ + GLC-6-P + ADP  (plastid)